SRR9222316.asm1 (Gibbons-Lab/2021_microbiome_course_data): Transport, Inner Membrane (part 2 of 2)
Organism: an organism or community that the file does not name
171 reactions and 94 genes.
The model file names no subsystems; reactions are grouped by the subsystem or pathway that their identifiers have in BiGG, VMH, KEGG or MetaCyc, so a group may be only a fragment of its pathway.

reaction | equation | compartment | EC | gene rule | PMID
Phosphatidate transport via ABC system (n-C18:1, periplasm) | ATP [cytosol] + H2O [cytosol] + 1,2-dioctadec-11-enoyl-sn-glycerol 3-phosphate [cytosol] → ADP [cytosol] + H+ [cytosol] + 1,2-dioctadec-11-enoyl-sn-glycerol 3-phosphate [periplasm] + Phosphate [cytosol] | several | - | k141_19_36 or k141_72_46 or k141_76_27 | -
Phosphatidylethanolamine transport via ABC system (n-C12:0, periplasm) | ATP [cytosol] + H2O [cytosol] + Phosphatidylethanolamine (didodecanoyl, n-C12:0) [cytosol] → ADP [cytosol] + H+ [cytosol] + Phosphatidylethanolamine (didodecanoyl, n-C12:0) [periplasm] + Phosphate [cytosol] | several | - | k141_19_36 or k141_72_46 or k141_76_27 | -
Phosphatidylethanolamine transport via ABC system (n-C14:0, periplasm) | ATP [cytosol] + H2O [cytosol] + Phosphatidylethanolamine (ditetradecanoyl, n-C14:0) [cytosol] → ADP [cytosol] + H+ [cytosol] + Phosphatidylethanolamine (ditetradecanoyl, n-C14:0) [periplasm] + Phosphate [cytosol] | several | - | k141_19_36 or k141_72_46 or k141_76_27 | -
Phosphatidylethanolamine transport via ABC system (n-C14:1, periplasm) | ATP [cytosol] + H2O [cytosol] + Phosphatidylethanolamine (ditetradec-7-enoyl, n-C14:1) [cytosol] → ADP [cytosol] + H+ [cytosol] + Phosphatidylethanolamine (ditetradec-7-enoyl, n-C14:1) [periplasm] + Phosphate [cytosol] | several | - | k141_19_36 or k141_72_46 or k141_76_27 | -
Phosphatidylethanolamine transport via ABC system (n-C16:0, periplasm) | ATP [cytosol] + H2O [cytosol] + Phosphatidylethanolamine (dihexadecanoyl, n-C16:0) [cytosol] → ADP [cytosol] + H+ [cytosol] + Phosphatidylethanolamine (dihexadecanoyl, n-C16:0) [periplasm] + Phosphate [cytosol] | several | - | k141_19_36 or k141_72_46 or k141_76_27 | -
Phosphatidylethanolamine transport via ABC system (n-C16:1, periplasm) | ATP [cytosol] + H2O [cytosol] + Phosphatidylethanolamine (dihexadec-9enoyl, n-C16:1) [cytosol] → ADP [cytosol] + H+ [cytosol] + Phosphatidylethanolamine (dihexadec-9enoyl, n-C16:1) [periplasm] + Phosphate [cytosol] | several | - | k141_19_36 or k141_72_46 or k141_76_27 | -
Phosphatidylethanolamine transport via ABC system (n-C18:0, periplasm) | ATP [cytosol] + H2O [cytosol] + Phosphatidylethanolamine (dioctadecanoyl, n-C18:0) [cytosol] → ADP [cytosol] + H+ [cytosol] + Phosphatidylethanolamine (dioctadecanoyl, n-C18:0) [periplasm] + Phosphate [cytosol] | several | - | k141_19_36 or k141_72_46 or k141_76_27 | -
Phosphatidylethanolamine transport via ABC system (n-C18:1, periplasm) | ATP [cytosol] + H2O [cytosol] + Phosphatidylethanolamine (dioctadec-11-enoyl, n-C18:1) [cytosol] → ADP [cytosol] + H+ [cytosol] + Phosphatidylethanolamine (dioctadec-11-enoyl, n-C18:1) [periplasm] + Phosphate [cytosol] | several | - | k141_19_36 or k141_72_46 or k141_76_27 | -
Phosphatidylglycerol transport via ABC system (n-C12:0, periplasm) | ATP [cytosol] + H2O [cytosol] + Phosphatidylglycerol (didodecanoyl, n-C12:0) [cytosol] → ADP [cytosol] + H+ [cytosol] + Phosphatidylglycerol (didodecanoyl, n-C12:0) [periplasm] + Phosphate [cytosol] | several | - | k141_19_36 or k141_72_46 or k141_76_27 | -
Phosphatidylglycerol transport via ABC system (n-C14:0, periplasm) | ATP [cytosol] + H2O [cytosol] + Phosphatidylglycerol (ditetradecanoyl, n-C14:0) [cytosol] → ADP [cytosol] + H+ [cytosol] + Phosphatidylglycerol (ditetradecanoyl, n-C14:0) [periplasm] + Phosphate [cytosol] | several | - | k141_19_36 or k141_72_46 or k141_76_27 | -
Phosphatidylglycerol transport via ABC system (n-C14:1, periplasm) | ATP [cytosol] + H2O [cytosol] + Phosphatidylglycerol (ditetradec-7-enoyl, n-C14:1) [cytosol] → ADP [cytosol] + H+ [cytosol] + Phosphatidylglycerol (ditetradec-7-enoyl, n-C14:1) [periplasm] + Phosphate [cytosol] | several | - | k141_19_36 or k141_72_46 or k141_76_27 | -
Phosphatidylglycerol transport via ABC system (n-C16:0, periplasm) | ATP [cytosol] + H2O [cytosol] + Phosphatidylglycerol (dihexadecanoyl, n-C16:0) [cytosol] → ADP [cytosol] + H+ [cytosol] + Phosphatidylglycerol (dihexadecanoyl, n-C16:0) [periplasm] + Phosphate [cytosol] | several | - | k141_19_36 or k141_72_46 or k141_76_27 | -
Phosphatidylglycerol transport via ABC system (n-C16:1, periplasm) | ATP [cytosol] + H2O [cytosol] + Phosphatidylglycerol (dihexadec-9-enoyl, n-C16:1) [cytosol] → ADP [cytosol] + H+ [cytosol] + Phosphatidylglycerol (dihexadec-9-enoyl, n-C16:1) [periplasm] + Phosphate [cytosol] | several | - | k141_19_36 or k141_72_46 or k141_76_27 | -
Phosphatidylglycerol transport via ABC system (n-C18:0, periplasm) | ATP [cytosol] + H2O [cytosol] + Phosphatidylglycerol (dioctadecanoyl, n-C18:0) [cytosol] → ADP [cytosol] + H+ [cytosol] + Phosphatidylglycerol (dioctadecanoyl, n-C18:0) [periplasm] + Phosphate [cytosol] | several | - | k141_19_36 or k141_72_46 or k141_76_27 | -
Phosphatidylglycerol transport via ABC system (n-C18:1, periplasm) | ATP [cytosol] + H2O [cytosol] + Phosphatidylglycerol (dioctadec-11-enoyl, n-C18:1) [cytosol] → ADP [cytosol] + H+ [cytosol] + Phosphatidylglycerol (dioctadec-11-enoyl, n-C18:1) [periplasm] + Phosphate [cytosol] | several | - | k141_19_36 or k141_72_46 or k141_76_27 | -
Phosphatidylglycerophosphate transport via ABC system (n-C12:0, periplasm) | ATP [cytosol] + H2O [cytosol] + Phosphatidylglycerophosphate (didodecanoyl, n-C12:0) [cytosol] → ADP [cytosol] + H+ [cytosol] + Phosphatidylglycerophosphate (didodecanoyl, n-C12:0) [periplasm] + Phosphate [cytosol] | several | - | k141_19_36 or k141_72_46 or k141_76_27 | -
Phosphatidylglycerophosphate transport via ABC system (n-C14:0, periplasm) | ATP [cytosol] + H2O [cytosol] + Phosphatidylglycerophosphate (ditetradecanoyl, n-C14:0) [cytosol] → ADP [cytosol] + H+ [cytosol] + Phosphatidylglycerophosphate (ditetradecanoyl, n-C14:0) [periplasm] + Phosphate [cytosol] | several | - | k141_19_36 or k141_72_46 or k141_76_27 | -
Phosphatidylglycerophosphate transport via ABC system (n-C14:1, periplasm) | ATP [cytosol] + H2O [cytosol] + Phosphatidylglycerophosphate (ditetradec-7-enoyl, n-C14:1) [cytosol] → ADP [cytosol] + H+ [cytosol] + Phosphatidylglycerophosphate (ditetradec-7-enoyl, n-C14:1) [periplasm] + Phosphate [cytosol] | several | - | k141_19_36 or k141_72_46 or k141_76_27 | -
Phosphatidylglycerophosphate transport via ABC system (n-C16:0, periplasm) | ATP [cytosol] + H2O [cytosol] + Phosphatidylglycerophosphate (dihexadecanoyl, n-C16:0) [cytosol] → ADP [cytosol] + H+ [cytosol] + Phosphatidylglycerophosphate (dihexadecanoyl, n-C16:0) [periplasm] + Phosphate [cytosol] | several | - | k141_19_36 or k141_72_46 or k141_76_27 | -
Phosphatidylglycerophosphate transport via ABC system (n-C16:1, periplasm) | ATP [cytosol] + H2O [cytosol] + Phosphatidylglycerophosphate (dihexadec-9-enoyl, n-C16:1) [cytosol] → ADP [cytosol] + H+ [cytosol] + Phosphatidylglycerophosphate (dihexadec-9-enoyl, n-C16:1) [periplasm] + Phosphate [cytosol] | several | - | k141_19_36 or k141_72_46 or k141_76_27 | -
Phosphatidylglycerophosphate transport via ABC system (n-C18:0, periplasm) | ATP [cytosol] + H2O [cytosol] + Phosphatidylglycerophosphate (dioctadecanoyl, n-C18:0) [cytosol] → ADP [cytosol] + H+ [cytosol] + Phosphatidylglycerophosphate (dioctadecanoyl, n-C18:0) [periplasm] + Phosphate [cytosol] | several | - | k141_19_36 or k141_72_46 or k141_76_27 | -
Phosphatidylglycerophosphate transport via ABC system (n-C18:1, periplasm) | ATP [cytosol] + H2O [cytosol] + Phosphatidylglycerophosphate (dioctadec-11-enoyl, n-C18:1) [cytosol] → ADP [cytosol] + H+ [cytosol] + Phosphatidylglycerophosphate (dioctadec-11-enoyl, n-C18:1) [periplasm] + Phosphate [cytosol] | several | - | k141_19_36 or k141_72_46 or k141_76_27 | -
L-phenylalanine reversible transport via proton symport (periplasm) | H+ [periplasm] + L-Phenylalanine [periplasm] → H+ [cytosol] + L-Phenylalanine [cytosol] | several | - | k141_72_21 | -
Phosphate transport in via three Na+ symporter (periplasm) | 3 Sodium [periplasm] + Phosphate [periplasm] → 3 Sodium [cytosol] + Phosphate [cytosol] | several | - | k141_72_15 | -
Putrescine transport via ABC system (periplasm) | ATP [cytosol] + H2O [cytosol] + Putrescine [periplasm] → ADP [cytosol] + H+ [cytosol] + Phosphate [cytosol] + Putrescine [cytosol] | several | 3.6.3.31 | k141_12_20 or k141_12_23 or k141_13_55 or k141_26_35 or (k141_12_20 and k141_12_23) or (k141_12_20 and k141_26_35) or (k141_12_20 and k141_65_89) or (k141_12_20 and k141_12_21 and k141_12_23) | -
R 3 Hydroxy acid transport diffusion C140   periplasm | 3 Hydroxytetradecanoic acid [periplasm] ⇌ 3 Hydroxytetradecanoic acid [cytosol] | several | - | - | -
R 3 Hydroxy acid transport diffusion C80   periplasm | 3 hydroxyoctanoic acid [periplasm] ⇌ 3 hydroxyoctanoic acid [cytosol] | several | - | - | -
D-ribose transport via ABC system (periplasm) | ATP [cytosol] + H2O [cytosol] + D-Ribose [periplasm] → ADP [cytosol] + H+ [cytosol] + Phosphate [cytosol] + D-Ribose [cytosol] | several | 3.6.3.17 | k141_57_46 or k141_65_43 or k141_76_51 or (k141_57_207 and k141_76_51) | -
Salmochelin S4 transport via ABC system periplasm | ATP [cytosol] + H2O [cytosol] + Salmochelin-S4 [cytosol] → ADP [cytosol] + H+ [cytosol] + Phosphate [cytosol] + Salmochelin-S4 [periplasm] | several | - | k141_67_51 or k141_72_46 | -
L-serine via sodium symport (periplasm) | Sodium [periplasm] + L-Serine [periplasm] → Sodium [cytosol] + L-Serine [cytosol] | several | - | k141_57_156 | -
Sulfite transport via ABC system (periplasm) | ATP [cytosol] + H2O [cytosol] + Sulfite [periplasm] → ADP [cytosol] + H+ [cytosol] + Phosphate [cytosol] + Sulfite [cytosol] | several | - | k141_13_55 or (k141_26_35 and k141_76_200) | -
Succinate transport via diffusion in (periplasm) | Succinate [periplasm] ⇌ Succinate [cytosol] | several | - | k141_38_34 | -
Succinate transport via proton symport (2 H) (periplasm) | 2 H+ [periplasm] + Succinate [periplasm] → 2 H+ [cytosol] + Succinate [cytosol] | several | - | k141_57_156 | -
Sucrose transport via PEP:Pyr  (periplasm) | Phosphoenolpyruvate [cytosol] + Sucrose [periplasm] → Pyruvate [cytosol] + Sucrose 6-phosphate [cytosol] | several | - | k141_13_24 or (k141_44_79 and k141_65_101) | -
D Tagatose transport via PEPPyr PTS periplasm | Phosphoenolpyruvate [cytosol] + D-Tagatose [periplasm] → Pyruvate [cytosol] + D-Tagatose-1-phosphate [cytosol] | several | - | k141_44_79 and k141_67_26 | -
L-threonine transport via ABC system (periplasm) | ATP [cytosol] + H2O [cytosol] + L-Threonine [periplasm] → ADP [cytosol] + H+ [cytosol] + Phosphate [cytosol] + L-Threonine [cytosol] | several | - | k141_57_206 and k141_57_207 and k141_57_208 and k141_57_209 | -
L-threonine  via sodium symport (periplasm) | Sodium [periplasm] + L-Threonine [periplasm] → Sodium [cytosol] + L-Threonine [cytosol] | several | - | k141_57_156 | -
Toluene transport via diffusion | Toluene [periplasm] → Toluene [cytosol] | several | - | - | -
Trehalose transport via PEP:Pyr PTS (periplasm) | Phosphoenolpyruvate [cytosol] + Trehalose [periplasm] → Pyruvate [cytosol] + Alpha,alpha'-Trehalose 6-phosphate [cytosol] | several | 2.7.1.69 | k141_49_6 or (k141_44_79 and k141_65_101) or (k141_44_79 and k141_49_6 and k141_65_101) | -
L-tryptophan reversible transport via proton symport (periplasm) | H+ [periplasm] + L-Tryptophan [periplasm] → H+ [cytosol] + L-Tryptophan [cytosol] | several | - | k141_72_21 | -
L-tyrosine reversible transport via proton symport (periplasm) | H+ [periplasm] + L-Tyrosine [periplasm] → H+ [cytosol] + L-Tyrosine [cytosol] | several | - | k141_72_21 | -
Uric acid transporter | H+ [periplasm] + Urate [periplasm] → H+ [cytosol] + Urate [cytosol] | several | - | k141_65_52 | -
Urea transport via facilitate diffusion (periplasm) | Urea [periplasm] ⇌ Urea [cytosol] | several | - | - | -
Uridine transport in via proton symport (periplasm) | H+ [periplasm] + Uridine [periplasm] → H+ [cytosol] + Uridine [cytosol] | several | - | - | -
L-valine transport via ABC system (periplasm) | ATP [cytosol] + H2O [cytosol] + L-Valine [periplasm] → ADP [cytosol] + H+ [cytosol] + Phosphate [cytosol] + L-Valine [cytosol] | several | - | (k141_21_2 and k141_21_3 and k141_71_9) or (k141_57_206 and k141_57_208 and k141_57_209) or (k141_57_205 and k141_57_207 and k141_57_208 and k141_57_209) or (k141_57_206 and k141_57_207 and k141_57_208 and k141_57_209) | -
L-valine reversible transport via proton symport (periplasm) | H+ [periplasm] + L-Valine [periplasm] → H+ [cytosol] + L-Valine [cytosol] | several | - | k141_65_59 | -
Xanthine transport in via proton symport (periplasm) | H+ [periplasm] + Xanthine [periplasm] → H+ [cytosol] + Xanthine [cytosol] | several | - | k141_65_52 or k141_72_33 | -
4-hydroxybenzoate transport out via antiporter | 4-Hydroxybenzoate [cytosol] + H+ [periplasm] → 4-Hydroxybenzoate [periplasm] + H+ [cytosol] | several | - | - | -
UHBZ1t LPAREN pp RPAREN | 4-Hydroxybenzoate [periplasm] + H+ [periplasm] → 4-Hydroxybenzoate [cytosol] + H+ [cytosol] | several | - | k141_71_25 | -
Autoinducer-2 ABC transporter | ATP [cytosol] + H2O [cytosol] + (2R,4S)-2-methyl-2,3,3,4-tetrahydroxytetrahydrofuran [periplasm] → ADP [cytosol] + H+ [cytosol] + (2R,4S)-2-methyl-2,3,3,4-tetrahydroxytetrahydrofuran [cytosol] + Phosphate [cytosol] | several | - | k141_76_101 | -
Quorum signal AI-2 exporter | (2R,4S)-2-methyl-2,3,3,4-tetrahydroxytetrahydrofuran [cytosol] → (2R,4S)-2-methyl-2,3,3,4-tetrahydroxytetrahydrofuran [periplasm] | several | - | - | -
Arginine/ornithine antiporter (periplasm) | L-Arginine [periplasm] + Ornithine [cytosol] ⇌ L-Arginine [cytosol] + Ornithine [periplasm] | several | - | - | -
L-arginine transport out via proton antiport (cytoplasm to periplasm) | L-Arginine [cytosol] + H+ [periplasm] → L-Arginine [periplasm] + H+ [cytosol] | several | - | - | -
L-arginine transport via ABC system (periplasm) | L-Arginine [periplasm] + ATP [cytosol] + H2O [cytosol] → ADP [cytosol] + L-Arginine [cytosol] + H+ [cytosol] + Phosphate [cytosol] | several | 3.6.3.21 | k141_57_31 or k141_57_95 or k141_76_166 or (k141_67_126 and k141_67_127) or (k141_67_127 and k141_76_166) or (k141_21_2 and k141_21_3 and k141_71_9) or (k141_26_21 and k141_57_31 and k141_76_165) or (k141_26_21 and k141_67_126 and k141_67_127) or (k141_26_21 and k141_67_126 and k141_76_165) or (k141_65_68 and k141_67_135 and k141_76_166) or (k141_26_21 and k141_57_31 and k141_57_32 and k141_76_165) or (k141_57_95 and k141_67_127 and k141_76_166 and k141_76_81) | -
L lysine transport in via proton symport  periplasm | L-Arginine [periplasm] + H+ [periplasm] → L-Arginine [cytosol] + H+ [cytosol] | several | - | k141_18_27 | -
Ornithine transport via ABC system (periplasm) | ATP [cytosol] + H2O [cytosol] + Ornithine [periplasm] → ADP [cytosol] + H+ [cytosol] + Ornithine [cytosol] + Phosphate [cytosol] | several | 3.6.3.21 | k141_57_31 or (k141_26_21 and k141_57_31 and k141_76_165) or (k141_26_21 and k141_67_126 and k141_67_127) or (k141_26_21 and k141_67_126 and k141_76_165) or (k141_65_68 and k141_67_135 and k141_76_166) or (k141_19_11 and k141_26_19 and k141_76_165 and k141_76_81) or (k141_26_21 and k141_57_31 and k141_57_32 and k141_76_165) | -
Choline transport via ABC system (periplasm) | ATP [cytosol] + Choline [periplasm] + H2O [cytosol] → ADP [cytosol] + Choline [cytosol] + H+ [cytosol] + Phosphate [cytosol] | several | - | k141_76_133 and k141_76_134 | -
Choline transport via proton antiport (periplasm) | Choline [cytosol] + H+ [periplasm] → Choline [periplasm] + H+ [cytosol] | several | - | - | -
Choline transport via proton symport (periplasm) | Choline [periplasm] + H+ [periplasm] → Choline [cytosol] + H+ [cytosol] | several | - | k141_72_44 | -
Choline  sodium cotransport | Choline [periplasm] + Sodium [periplasm] → Choline [cytosol] + Sodium [cytosol] | several | - | k141_72_44 | -
Chromate transport via ABC system (periplasm) | ATP [cytosol] + Chromate [periplasm] + H2O [cytosol] → ADP [cytosol] + Chromate [cytosol] + H+ [cytosol] + Phosphate [cytosol] | several | - | k141_13_55 or (k141_26_35 and k141_76_200) | -
Chromate transport out via proton antiport (cytoplasm to periplasm) | Chromate [cytosol] + H+ [periplasm] → Chromate [periplasm] + H+ [cytosol] | several | - | - | -
L-cysteine export via ABC system (cytoplasm to periplasm) | ATP [cytosol] + L-Cysteine [cytosol] + H2O [cytosol] → ADP [cytosol] + L-Cysteine [periplasm] + H+ [cytosol] + Phosphate [cytosol] | several | 3.6.3.21 | k141_67_201 or k141_67_51 or k141_72_45 or k141_76_27 | -
L-cysteine uptake via ABC system (periplasm) | ATP [cytosol] + L-Cysteine [periplasm] + H2O [cytosol] → ADP [cytosol] + L-Cysteine [cytosol] + H+ [cytosol] + Phosphate [cytosol] | several | 3.6.3.21 | (k141_65_68 and k141_67_135 and k141_76_166) or (k141_67_135 and k141_71_10 and k141_76_166) | -
D-arabinose transport via ABC system (periplasm) | D Arabinose [periplasm] + ATP [cytosol] + H2O [cytosol] → ADP [cytosol] + D Arabinose [cytosol] + H+ [cytosol] + Phosphate [cytosol] | several | - | k141_76_140 | -
D-arabinose transport via proton antiport (periplasm) | D Arabinose [cytosol] + H+ [periplasm] → D Arabinose [periplasm] + H+ [cytosol] | several | - | - | -
Glycine betaine transport via ABC system (periplasm) | ATP [cytosol] + Glycine betaine [periplasm] + H2O [cytosol] → ADP [cytosol] + Glycine betaine [cytosol] + H+ [cytosol] + Phosphate [cytosol] | several | - | k141_76_133 or (k141_76_133 and k141_76_134) | -
Glycine betaine transport via proton antiport (periplasm) | Glycine betaine [cytosol] + H+ [periplasm] → Glycine betaine [periplasm] + H+ [cytosol] | several | - | - | -
Glycine betaine transport via proton symport (periplasm) | Glycine betaine [periplasm] + H+ [periplasm] → Glycine betaine [cytosol] + H+ [cytosol] | several | - | k141_72_44 | -
Betaine transport  sodium symport | Glycine betaine [periplasm] + Sodium [periplasm] → Glycine betaine [cytosol] + Sodium [cytosol] | several | - | k141_72_44 | -
Glycine transport in via proton symport (periplasm) | Glycine [periplasm] + H+ [periplasm] → Glycine [cytosol] + H+ [cytosol] | several | - | k141_72_21 or k141_72_44 | -
Glycine transport via facillitated diffusion | Glycine [cytosol] ⇌ Glycine [periplasm] | several | - | - | -
Glycine transport in via sodium symport (periplasm) | Glycine [periplasm] + Sodium [periplasm] → Glycine [cytosol] + Sodium [cytosol] | several | - | k141_76_170 | -
Glutathione export via ABC system (cytoplasm to periplasm) | ATP [cytosol] + Reduced glutathione [cytosol] + H2O [cytosol] → ADP [cytosol] + Reduced glutathione [periplasm] + H+ [cytosol] + Phosphate [cytosol] | several | - | k141_19_36 or k141_67_201 or k141_67_51 or k141_72_45 or k141_76_27 | -
Reduced glutathione via ABC system (periplasm) | ATP [cytosol] + Reduced glutathione [periplasm] + H2O [cytosol] → ADP [cytosol] + Reduced glutathione [cytosol] + H+ [cytosol] + Phosphate [cytosol] | several | - | (k141_67_165 and k141_67_168) or (k141_67_165 and k141_67_167 and k141_74_51) or (k141_67_165 and k141_67_168 and k141_74_51) | -
L-lysine transport via ABC system (periplasm) | ATP [cytosol] + H2O [cytosol] + L-Lysine [periplasm] → ADP [cytosol] + H+ [cytosol] + L-Lysine [cytosol] + Phosphate [cytosol] | several | 3.6.3.21 | k141_57_31 or (k141_67_126 and k141_67_127) or (k141_26_21 and k141_57_31 and k141_76_165) or (k141_26_21 and k141_67_126 and k141_67_127) or (k141_26_21 and k141_67_126 and k141_76_165) or (k141_65_68 and k141_67_135 and k141_76_166) or (k141_71_10 and k141_76_166 and k141_76_81) or (k141_19_11 and k141_26_19 and k141_76_165 and k141_76_81) or (k141_26_21 and k141_57_31 and k141_57_32 and k141_76_165) | -
L-lysine transport out via proton antiport (cytoplasm to periplasm) | H+ [periplasm] + L-Lysine [cytosol] → H+ [cytosol] + L-Lysine [periplasm] | several | - | - | -
L-lysine transport in via proton symport (periplasm) | H+ [periplasm] + L-Lysine [periplasm] → H+ [cytosol] + L-Lysine [cytosol] | several | - | k141_18_27 | -
Protoheme transport via ABC system  periplasm to cytosol | ATP [cytosol] + H2O [cytosol] + Protoheme [periplasm] → ADP [cytosol] + H+ [cytosol] + Protoheme [cytosol] + Phosphate [cytosol] | several | - | k141_38_5 | -
Protoheme transport via ABC system (periplasm) | ATP [cytosol] + H2O [cytosol] + Protoheme [cytosol] → ADP [cytosol] + H+ [cytosol] + Protoheme [periplasm] + Phosphate [cytosol] | several | 3.6.3.41 | - | -
Spermidine transport via ABC system (periplasm) | ATP [cytosol] + H2O [cytosol] + Spermidine [periplasm] → ADP [cytosol] + H+ [cytosol] + Phosphate [cytosol] + Spermidine [cytosol] | several | 3.6.3.31 | k141_12_20 or k141_12_23 or (k141_12_20 and k141_12_21 and k141_12_23) | -
Spermidine transport out via proton antiport (periplasm) | H+ [periplasm] + Spermidine [cytosol] → H+ [cytosol] + Spermidine [periplasm] | several | - | - | -
Uracil transport in via proton symport (periplasm) | H+ [periplasm] + Uracil [periplasm] → H+ [cytosol] + Uracil [cytosol] | several | - | k141_65_52 or k141_72_33 | -
Uracil export via facillitated diffusion (periplasm) | Uracil [cytosol] → Uracil [periplasm] | several | - | - | -